model_acaldus_new (ruirnunes/MicrobialCommunity): Arginine and proline metabolism
Organism: an organism or community that the file does not name
18 reactions and 13 genes.

reaction | equation | compartment | EC | gene rule | PMID
R03313__in: L-Glutamate 5-semialdehyde + Orthophosphate + NADP+ <=> L-Glutamyl 5-phosphate + NADPH + H+ | L-Glutamate 5-semialdehyde + NADP+ + Orthophosphate <-> H+ + L-Glutamyl 5-phosphate + NADPH | inside | 1.2.1.41 | AEK57069 | -
R00239__in: ATP + L-Glutamate <=> ADP + L-Glutamyl 5-phosphate | L-Glutamate + ATP <-> L-Glutamyl 5-phosphate + ADP | inside | 2.7.2.11 | AEK59347 or AEK56793 or AEK58363 | -
R00566__in: L-Arginine <=> Agmatine + CO2 | L-Arginine <-> Agmatine + CO2 | inside | 4.1.1.19 | AEK58300 | -
R01416__in: Agmatine + H2O <=> N-Carbamoylputrescine + Ammonia | H2O + Agmatine <-> Ammonia + N-Carbamoylputrescine | inside | 3.5.3.12 | AEK57455 | -
R00245__in: L-Glutamate 5-semialdehyde + NAD+ + H2O <=> L-Glutamate + NADH + H+ | H2O + L-Glutamate 5-semialdehyde + NAD+ <-> L-Glutamate + H+ + NADH | inside | 1.2.1.88 | AEK57597 | -
R00708__in: (S)-1-Pyrroline-5-carboxylate + NADP+ + 2 H2O <=> L-Glutamate + NADPH + H+ | 2 H2O + NADP+ + (S)-1-Pyrroline-5-carboxylate <-> L-Glutamate + H+ + NADPH | inside | 1.2.1.88 | AEK57597 | -
R00707__in: (S)-1-Pyrroline-5-carboxylate + NAD+ + 2 H2O <=> L-Glutamate + NADH + H+ | 2 H2O + NAD+ + (S)-1-Pyrroline-5-carboxylate <-> L-Glutamate + H+ + NADH | inside | 1.2.1.88 | AEK57597 | -
R01155__in: Putrescine + 2-Oxoglutarate <=> 4-Aminobutyraldehyde + L-Glutamate | Putrescine + 2-Oxoglutarate <-> L-Glutamate + 4-Aminobutyraldehyde | inside | 2.6.1.29, 2.6.1.82 | AEK57956 or AEK57956 or AEK59741 or AEK59741 | -
R05052__in: L-erythro-4-Hydroxyglutamate + 2-Oxoglutarate <=> (4R)-4-Hydroxy-2-oxoglutarate + L-Glutamate | L-erythro-4-Hydroxyglutamate + 2-Oxoglutarate <-> L-Glutamate + (4R)-4-Hydroxy-2-oxoglutarate | inside | 2.6.1.23, 2.6.1.1 | AEK57604 | -
R00178__in: S-Adenosyl-L-methionine + H+ <=> S-Adenosylmethioninamine + CO2 | H+ + S-Adenosyl-L-methionine <-> S-Adenosylmethioninamine + CO2 | inside | 4.1.1.50 | AEK59350 | -
R01920__in: S-Adenosylmethioninamine + Putrescine <=> 5'-Methylthioadenosine + Spermidine | Putrescine + S-Adenosylmethioninamine <-> 5'-Methylthioadenosine + Spermidine | inside | 2.5.1.16 | AEK59349 | -
R01251__in: L-Proline + NADP+ <=> (S)-1-Pyrroline-5-carboxylate + NADPH + H+ | NADP+ + L-Proline <-> H+ + NADPH + (S)-1-Pyrroline-5-carboxylate | inside | 1.5.1.2 | AEK59254 | -
R01248__in: L-Proline + NAD+ <=> (S)-1-Pyrroline-5-carboxylate + NADH + H+ | NAD+ + L-Proline <-> H+ + NADH + (S)-1-Pyrroline-5-carboxylate | inside | 1.5.1.2 | AEK59254 | -
R03291__in: Hydroxyproline + NAD+ <=> L-1-Pyrroline-3-hydroxy-5-carboxylate + NADH + H+ | NAD+ + Hydroxyproline <-> H+ + L-1-Pyrroline-3-hydroxy-5-carboxylate + NADH | inside | 1.5.1.2 | AEK59254 | -
R04444__in: L-1-Pyrroline-3-hydroxy-5-carboxylate + NAD+ + 2 H2O <=> L-erythro-4-Hydroxyglutamate + NADH + H+ | 2 H2O + L-1-Pyrroline-3-hydroxy-5-carboxylate + NAD+ <-> L-erythro-4-Hydroxyglutamate + H+ + NADH | inside | 1.2.1.88 | AEK57597 | -
R05051__in: L-erythro-4-Hydroxyglutamate + NADH + H+ <=> L-4-Hydroxyglutamate semialdehyde + NAD+ + H2O | L-erythro-4-Hydroxyglutamate + H+ + NADH <-> H2O + NAD+ + L-4-Hydroxyglutamate semialdehyde | inside | 1.2.1.88 | AEK57597 | -
R04445__in: L-1-Pyrroline-3-hydroxy-5-carboxylate + NADP+ + 2 H2O <=> L-erythro-4-Hydroxyglutamate + NADPH + H+ | 2 H2O + L-1-Pyrroline-3-hydroxy-5-carboxylate + NADP+ <-> L-erythro-4-Hydroxyglutamate + H+ + NADPH | inside | 1.2.1.88 | AEK57597 | -
R03293__in: Hydroxyproline + NADP+ <=> L-1-Pyrroline-3-hydroxy-5-carboxylate + NADPH + H+ | NADP+ + Hydroxyproline <-> H+ + L-1-Pyrroline-3-hydroxy-5-carboxylate + NADPH | inside | 1.5.1.2 | AEK59254 | -

Genes: AEK57597, AEK57069, AEK58300, AEK57956, AEK59741, AEK59350, AEK57455, AEK59254, AEK59347, AEK56793, AEK58363, AEK59349, AEK57604